Respiration in Corynebacteriumruchotii ATCC 33806
Subsystem of AGORA2 Corynebacteriumruchotii ATCC 33806, a genome-scale metabolic model of Corynebacteriumruchotii ATCC 33806, version 2.01. It holds 10 reactions and 20 genes.
Reactions are grouped by the subsystem they have in other AGORA2 strains.

- ADP [cytoplasm] + 4 H+ [extracellular] + phosphate [cytoplasm] => ATP [cytoplasm] + H2O [cytoplasm] + 3 H+ [cytoplasm]. ATP synthase (four protons for one ATP) (EC 3.6.3.14), encoded by CORMATOL_RS11725 and CORMATOL_RS11735 and CORMATOL_RS11740 and CORMATOL_RS11730 and CORMATOL_RS11760 and unknown genes and CORMATOL_RS11720.
- 2 Ferrocytochrome C + 2 H+ + 0.5 O2 => 2 Ferricytochrome c + H2O in the cytoplasm. cytochrome-c oxidase (2 protons) (EC 1.9.3.1), encoded by CORMATOL_RS07890 or CORMATOL_RS06445 or CORMATOL_RS07900.
- 2 Ferrocytochrome C [cytoplasm] + 6 H+ [cytoplasm] + 0.5 O2 [cytoplasm] => 2 Ferricytochrome c [cytoplasm] + H2O [cytoplasm] + 4 H+ [extracellular]. cytochrome-c oxidase (H+/e- = 2) (EC 1.9.3.1), encoded by CORMATOL_RS07890 and unknown gene and CORMATOL_RS07900 and CORMATOL_RS06445.
- 2 H+ [cytoplasm] + 0.5 O2 [cytoplasm] + Ubiquinol-8 [cytoplasm] => H2O [cytoplasm] + 2 H+ [extracellular] + Ubiquinone-8 [cytoplasm]. cytochrome oxidase bd (ubiquinol-8: 2 protons) (EC 1.10.3.14), encoded by (CORMATOL_RS00945 and unknown genes and CORMATOL_RS07915 and unknown genes and CORMATOL_RS07910 and unknown genes and CORMATOL_RS10485 and unknown gene and (CORMATOL_RS03605 or CORMATOL_RS07585) and unknown genes.
- H+ + NADH + Ubiquinone-8 => NAD+ + Ubiquinol-8 in the cytoplasm. NADH dehydrogenase (ubiquinone-8 ) (EC 1.6.5.3), encoded by CORMATOL_RS06130.
- 2-Demethylmenaquinone 8 + H+ + NADH => 2-Demethylmenaquinol 8 + NAD+ in the cytoplasm. NADH dehydrogenase (demethylmenaquinone-8 & 0 protons) (EC 1.6.5.3), encoded by CORMATOL_RS06130.
- 2 H+ [cytoplasm] + Nitrate [cytoplasm] + Ubiquinol-8 [cytoplasm] => H2O [cytoplasm] + 2 H+ [extracellular] + Nitrite [cytoplasm] + Ubiquinone-8 [cytoplasm]. Nitrate reductase (Ubiquinol-8) (EC 1.7.99.4), encoded by CORMATOL_RS11850 and CORMATOL_RS11860 and CORMATOL_RS11855 and CORMATOL_RS11845.
- 2 H+ [cytoplasm] + Menaquinol 8 [cytoplasm] + 0.5 O2 [cytoplasm] => H2O [cytoplasm] + 2 H+ [extracellular] + Menaquinone 8 [cytoplasm]. cytochrome oxidase bd (menaquinol-8: 2 protons) (EC 1.10.3.12), encoded by CORMATOL_RS07915 or CORMATOL_RS07910 or CORMATOL_RS00945.
- H+ + Menaquinone 8 + NADH => Menaquinol 8 + NAD+ in the cytoplasm. NADH dehydrogenase (menaquinone-8 & 0 protons) (EC 1.6.5.3), encoded by CORMATOL_RS06130.
- 2 H+ [cytoplasm] + Menaquinol 8 [cytoplasm] + Nitrate [cytoplasm] => H2O [cytoplasm] + 2 H+ [extracellular] + Menaquinone 8 [cytoplasm] + Nitrite [cytoplasm]. Nitrate reductase (Menaquinol-8) (EC 1.7.99.4), encoded by CORMATOL_RS11845 and CORMATOL_RS11855 and CORMATOL_RS11860 and CORMATOL_RS11850.